105841.48 (emmamglass/ProbioticsAndWomensHealth): Citrate cycle (TCA cycle)
Organism: Anaerostipes caccae
8 reactions and 10 genes.
The model file names no subsystems; reactions are grouped by the subsystem or pathway that their identifiers have in BiGG, VMH, KEGG or MetaCyc, so a group may be only a fragment of its pathway.
Identifiers like acac:EYQ97_17540 are KEGG genes, often of other species, which seem to stand in for this genome's matching genes.

- L-Malate ⇌ H2O + Fumarate in the cytosol. Fumarate Hydratase (EC 4.2.1.2), encoded by acac:EYQ97_17540 or acac:EYQ97_17535.
- Succinate + Q ⇌ QH2 + Fumarate in the cytosol. Complex_II (EC 1.3.5.1), encoded by caba:SBC2_75270 or ddh:Desde_3368 or ssm:Spirs_3604.
- ATP + Pyruvate + H2CO3 → ADP + Phosphate + Oxaloacetate + H+ in the cytosol. Pyruvic Carboxylase (EC 6.4.1.1), encoded by acac:EYQ97_10970.
- H2O + Acetyl-CoA + Oxaloacetate → CoA + H+ + Citrate in the cytosol. Citrate Synthase (EC 2.3.3.1, 2.3.3.16, 2.3.3.3), encoded by acac:EYQ97_04220 or acac:EYQ97_13415.
- Citrate ⇌ H2O + cis-Aconitate in the cytosol. Aconitate Hydratase (EC 4.2.1.3, 4.2.1.4), encoded by acac:EYQ97_07240.
- cis-Aconitate + H2O ⇌ Isocitrate in the cytosol. Aconitate Hydratase, Cytoplasmic, Putative / Citrate Hydro-Lyase/Aconitase, Putative (EC 4.2.1.3), encoded by acac:EYQ97_07240.
- NADP + Isocitrate ⇌ NADPH + H+ + Oxalosuccinate in the cytosol. Isocitrate:Nadp+ Oxidoreductase (EC 1.1.1.42), encoded by acac:EYQ97_04135.
- Oxalosuccinate + H+ → CO2 + 2-Oxoglutarate in the cytosol. IDH (ambiguous) (EC 1.1.1.42, 4.1.1.-), encoded by acac:EYQ97_04135.

Genes: acac:EYQ97_17540, acac:EYQ97_17535, acac:EYQ97_07240, acac:EYQ97_10970, acac:EYQ97_04220, acac:EYQ97_13415, caba:SBC2_75270, ddh:Desde_3368, ssm:Spirs_3604, acac:EYQ97_04135